1574263.0 (lanl/friendlyNets): ubiquinol-8 biosynthesis (eukaryotic)
Organism: Candidatus Stoquefichus sp. KLE1796
3 reactions.
The model file names no subsystems; reactions are grouped by the subsystem or pathway that their identifiers have in BiGG, VMH, KEGG or MetaCyc, so a group may be only a fragment of its pathway.

- NADPH + O2 + H+ + 3-Octaprenyl-4-hydroxybenzoate => 3,4-dihydroxy-5-all-trans-octaprenylbenzoate + H2O + NADP in the cytosol. RXN-9277 (EC 1.14.13.-), no gene assigned.
- S-Adenosyl-L-methionine + 3,4-dihydroxy-5-all-trans-octaprenylbenzoate => S-Adenosyl-homocysteine + H+ + 3-(3,7,11,15,19,23-octamethyltetracosa-2,6,10,14,18,22-hexaenyl) -4-hydroxy-5-methoxy-benzoic acid in the cytosol. 3-octaprenyl-4,5-dihydroxybenzoate methyltransferase (EC 2.1.1.114), no gene assigned.
- 3-(3,7,11,15,19,23-octamethyltetracosa-2,6,10,14,18,22-hexaenyl) -4-hydroxy-5-methoxy-benzoic acid + H+ => CO2 + 2-Octaprenyl-6-methoxyphenol in the cytosol. RXN-9283 (EC 4.1.1.-), no gene assigned.